# Cardiolipin Biosynthesis CL(14:1(9Z)/16:1(9Z)/16:1(9Z)/22:1(9Z)) (SMP0010352, PW011210)

Organism: Saccharomyces cerevisiae
Category: Metabolite Pathway / Metabolic

## Summary
The biosynthesis of cardiolipin (CL) begins in the endoplasmic reticulum. Glycerone phosphate interacts with an NADPH resulting in the release of NADP and glycerol 3-phosphate. Glycerol 3-phosphate reacts with glycerol-3-phosphate O-acyltransferase resulting in the release of 1-acyl-sn-glycerol 3-phosphate (lysophosphatidic acid or LysoPA). The resulting compound reacts with an acyl-CoA via lysophosphatidate acyltransferase, resulting in the release of a phosphatidic acid (PA or 1,2-diacyl-sn-glycerol 3-phosphate). Phosphatidic acid is transported to the mitochondrial outer membrane. Once in, it gets transported into the mitochondrial inner membrane. The phosphatidic acid reacts with cytidine triphosphate through a phosphatidate cytidyltransferase resulting in the release of a CDP-diacylglycerol (CDP-DG). The resulting compound reacts with a glycerol 3-phosphate through a CDP-diacylglycerol-glycerol-3-phosphate 3-phosphatidyltransferase resulting in the release of cytidine monophosphate and phosphatidylglycerophosphate (PGP). PGP reacts with phosphatidylglycerophosphatase GEP4 resulting in the release of phosphatidylglycerol (PG). PG reacts with a CDP-DG through a cardiolipin synthase resulting in the release of CL and cytidine monophosphate. Cardiolipin remodelling begins with the removal of an acyl chain to form 1-monolysocardiolipin (1-MLCL) via the lipase Cld1p. This is followed by the enzyme Taz1p transferring an acyl chain from a phospholipid (e.g. phosphatidylcholine) to reform cardiolipin.

## Reactions
1. Hydrogen Ion + Glycerone phosphate + NADPH => NADP + Glycerol 3-phosphate
2. (2E)-Hexadecenoyl-CoA + Glycerol 3-phosphate => Coenzyme A + 1-palmitoylglycerol 3-phosphate; catalysed by Glycerol-3-phosphate O-acyltransferase (GPT2, SCT1)
3. Palmityl-CoA + 1-palmitoylglycerol 3-phosphate => Coenzyme A + PA(14:1(9Z)/16:1(9Z)); catalysed by oleoyl-CoA: lysophosphatidate acyltransferase (LOA1, ALE1, TGL4, SLC1, TGL5)
4. Transport: PA(14:1(9Z)/16:1(9Z)) [Mitochondrial Outer Membrane] => PA(14:1(9Z)/16:1(9Z)) [Inner Membrane]; transporter: Ups1/Mdm35p heterodimer (UPS1, MDM35)
5. Transport: PA(14:1(9Z)/16:1(9Z)) [Endoplasmic Reticulum] => PA(14:1(9Z)/16:1(9Z)) [Mitochondrial Outer Membrane]; transporter: ERMES COMPLEX (MMM1, MDM12, MDM10, MDM34)
6. PA(14:1(9Z)/16:1(9Z)) + Cytidine triphosphate + Hydrogen Ion => CDP-DG(14:1(9Z)/16:1(9Z)) + Pyrophosphate; catalysed by Phosphatidate cytidylyltransferase (CDS1, TAM41); EC 2.7.7.41
7. CDP-DG(14:1(9Z)/16:1(9Z)) + Glycerol 3-phosphate => PGP(14:1(9Z)/16:1(9Z)) + Cytidine monophosphate + Hydrogen Ion; catalysed by CDP-diacylglycerol--glycerol-3-phosphate 3-phosphatidyltransferase (PGS1); EC 2.7.8.5
8. PGP(14:1(9Z)/16:1(9Z)) + Water => PG(14:1(9Z)/16:1(9Z)) + Phosphate; catalysed by Phosphatidylglycerophosphatase GEP4, mitochondrial (GEP4); EC 3.1.3.27
9. PG(14:1(9Z)/16:1(9Z)) + CDP-DG(16:1(9Z)/22:1(9Z)) => Cytidine monophosphate + CL(14:1(9Z)/16:1(9Z)/16:1(9Z)/22:1(9Z)) + Hydrogen Ion; catalysed by Cardiolipin synthase (CMP-forming) (CRD1); EC 2.7.8.41
10. CL(14:1(9Z)/16:1(9Z)/16:1(9Z)/22:1(9Z)) => CL(14:1(9Z)/16:1(9Z)/16:1(9Z)/22:1(9Z)) (the change is not specified)
11. CL(14:1(9Z)/16:1(9Z)/16:1(9Z)/22:1(9Z)) => 1-MLCL(0:0/16:0/16:0/16:0); catalysed by lipase Cldp1 (CENPK1137D_3078)
12. 1-MLCL(0:0/16:0/16:0/16:0) => 2-MLCL(16:0/16:0/16:0/0:0)
13. 2-MLCL(16:0/16:0/16:0/0:0) => 2-MLCL(16:0/16:0/16:0/0:0) (the change is not specified)
14. 2-MLCL(16:0/16:0/16:0/0:0) => CL(14:1(9Z)/16:1(9Z)/16:1(9Z)/22:1(9Z)); catalysed by transacylase Taz1p (CENPK1137D_1833)

## Proteins
Glycerol-3-phosphate O-acyltransferase 2 (GPT2, P36148); Glycerol-3-phosphate O-acyltransferase 1 (SCT1, P32784); acyl-CoA:lyso-phospholipid acyltransferase (ALE1, Q08548); Probable 1-acyl-sn-glycerol-3-phosphate acyltransferase (SLC1, P33333); Lipase 4 (TGL4, P36165); Lysophosphatidic acid:oleoyl-CoA acyltransferase 1 (LOA1, Q06508); Lipase 5 (TGL5, Q12043); CDP-diacylglycerol--glycerol-3-phosphate 3-phosphatidyltransferase (PGS1, P25578); Phosphatidate cytidylyltransferase, mitochondrial (TAM41, P53230); Phosphatidylglycerophosphatase GEP4, mitochondrial (GEP4, P38812); Protein UPS1, mitochondrial (UPS1, Q05776); Mitochondrial distribution and morphology protein 34 (MDM34, P53083); Phosphatidate cytidylyltransferase (CDS1, P38221); Mitochondrial distribution and morphology protein 35 (MDM35, O60200); Maintenance of mitochondrial morphology protein 1 (MMM1, P41800); Mitochondrial distribution and morphology protein 10 (MDM10, P18409); Mitochondrial distribution and morphology protein 12 (MDM12, Q92328); Cardiolipin synthase (CMP-forming) (CRD1, Q07560); lipase Cldp1 (CENPK1137D_3078, N1P9W4); transacylase Taz1p (CENPK1137D_1833, N1NWI7)

## Metabolites
(2E)-Hexadecenoyl-CoA; 1-MLCL(0:0/16:0/16:0/16:0); 1-palmitoylglycerol 3-phosphate; 2-MLCL(16:0/16:0/16:0/0:0); CDP-DG(14:1(9Z)/16:1(9Z)); CDP-DG(16:1(9Z)/22:1(9Z)); CL(14:1(9Z)/16:1(9Z)/16:1(9Z)/22:1(9Z)); Coenzyme A; Cytidine monophosphate; Cytidine triphosphate; Glycerol 3-phosphate; Glycerone phosphate; Hydrogen Ion; NADP; NADPH; PA(14:1(9Z)/16:1(9Z)); PG(14:1(9Z)/16:1(9Z)); PGP(14:1(9Z)/16:1(9Z)); Palmityl-CoA; Phosphate; Pyrophosphate; Water

## References
PMID 8196651, PMID 7961476, PMID 15210723, PMID 7476212, PMID 8789261, PMID 9169874, PMID 11544256, PMID 8196765, PMID 24374639, PMID 7608137, PMID 1332308, PMID 8972579, PMID 8203164